A KEGG organism pathway
Organism: Takifugu rubripes (torafugu) (Eukaryotes > Animals > Fishes > other Teleostei) (part 2 of 2)
Derived from the reference map by orthology, which does not show that the pathway is active here.

Further reactions
  L-Glutamate <=> 4-Aminobutanoate. L-Glutamate <=> 4-Aminobutanoate + CO2 (R00261, EC 4.1.1.15). Catalysed by glutamate decarboxylase: gad3 (101067284), gad1 (101068127), 101070322, gad2 (101074189).
  4-Aminobutanoate <=> Succinate semialdehyde. 4-Aminobutanoate + 2-Oxoglutarate <=> Succinate semialdehyde + L-Glutamate (R01648, EC 2.6.1.19). Catalysed by 4-aminobutyrate aminotransferase / (S)-3-amino-2-methylpropionate transaminase: abat (101073598).
  L-Glutamate <=> L-Glutamyl-tRNA(Glu). tRNA(Glu) + L-Glutamate + ATP <=> L-Glutamyl-tRNA(Glu) + Diphosphate + AMP (R05578, EC 6.1.1.17). Catalysed by glutamyl-tRNA synthetase: ears2 (101074734); bifunctional glutamyl/prolyl-tRNA synthetase: eprs1 (101073154).
  5-Aminolevulinate <=> Porphobilinogen. 2 5-Aminolevulinate <=> Porphobilinogen + 2 H2O (R00036, EC 4.2.1.24). Catalysed by porphobilinogen synthase: alad (101069135).
  Porphobilinogen <=> Hydroxymethylbilane. 4 Porphobilinogen + H2O <=> Hydroxymethylbilane + 4 Ammonia (R00084, EC 2.5.1.61). Catalysed by hydroxymethylbilane synthase: hmbs (101064811).
  Hydroxymethylbilane <=> Uroporphyrinogen III. Hydroxymethylbilane <=> Uroporphyrinogen III + H2O (R03165, EC 4.2.1.75). Catalysed by uroporphyrinogen-III synthase: uros (101077914).
  Isocitrate <=> 2-Oxoglutarate. Isocitrate + NAD+ <=> 2-Oxoglutarate + CO2 + NADH + H+ (R00709, EC 1.1.1.41). Catalysed by isocitrate dehydrogenase (NAD+): idh3g (101066481), idh3a (101068530), idh3b (101078713).
  3-Phospho-D-glycerate <=> 3-Phosphonooxypyruvate. 3-Phospho-D-glycerate + NAD+ <=> 3-Phosphonooxypyruvate + NADH + H+ (R01513, EC 1.1.1.95). Catalysed by D-3-phosphoglycerate dehydrogenase / 2-oxoglutarate reductase: phgdh (101069266).
  D-Ribose 5-phosphate <=> 5-Phospho-alpha-D-ribose 1-diphosphate. ATP + D-Ribose 5-phosphate <=> AMP + 5-Phospho-alpha-D-ribose 1-diphosphate (R01049, EC 2.7.6.1). Catalysed by ribose-phosphate pyrophosphokinase: 101066493, prps1b (101076743).
  L-Pipecolate <=> (S)-2,3,4,5-Tetrahydropyridine-2-carboxylate. L-Pipecolate + Oxygen <=> (S)-2,3,4,5-Tetrahydropyridine-2-carboxylate + Hydrogen peroxide (R02204, EC 1.5.3.7). Catalysed by sarcosine oxidase / L-pipecolate oxidase: pipox (101063029).
  L-2-Aminoadipate 6-semialdehyde <=> L-2-Aminoadipate. L-2-Aminoadipate 6-semialdehyde + NAD+ + H2O <=> L-2-Aminoadipate + NADH + H+ (R03102, EC 1.2.1.31). Catalysed by aldehyde dehydrogenase family 7 member A1: aldh7a1.
  L-2-Aminoadipate 6-semialdehyde <=> L-2-Aminoadipate. L-2-Aminoadipate 6-semialdehyde + NADP+ + H2O <=> L-2-Aminoadipate + NADPH + H+ (R03103, EC 1.2.1.31). Catalysed by aldehyde dehydrogenase family 7 member A1: aldh7a1.
  L-Serine <=> 5,10-Methylenetetrahydromethanopterin. L-Serine + 5,6,7,8-Tetrahydromethanopterin <=> 5,10-Methylenetetrahydromethanopterin + Glycine + H2O (R09099, EC 2.1.2.1). Catalysed by glycine hydroxymethyltransferase: 101061908, shmt2, shmt1.
  2-Phospho-D-glycerate <=> 3-Phospho-D-glycerate (R01518, EC 5.4.2.11). Catalysed by 2,3-bisphosphoglycerate-dependent phosphoglycerate mutase: pgam2 (101061690), 101067231, pgam1b (101071060); bisphosphoglycerate/phosphoglycerate mutase: bpgm (101074347).
  alpha-D-Glucose 6-phosphate <=> beta-D-Fructose 6-phosphate (R02740, EC 5.3.1.9). Catalysed by glucose-6-phosphate isomerase: gpib, 101070622.
  Homogentisate <=> 4-Maleylacetoacetate. Homogentisate + Oxygen <=> 4-Maleylacetoacetate (R02519, EC 1.13.11.5). Catalysed by homogentisate 1,2-dioxygenase: hgd (101065435).
  4-Maleylacetoacetate <=> 4-Fumarylacetoacetate (R03181, EC 5.2.1.2). Catalysed by maleylacetoacetate isomerase: gstz1 (101069887).
  3-Fumarylpyruvate <=> Fumarate + Pyruvate. 3-Fumarylpyruvate + H2O <=> Fumarate + Pyruvate (R01085, EC 3.7.1.5). Catalysed by acylpyruvate hydrolase: fahd1 (101069361).
  Gentisate aldehyde <=> 2,5-Dihydroxybenzoate. 2,5-Dihydroxybenzoate + Hydrogen peroxide <=> Gentisate aldehyde + Oxygen + H2O (R02657, EC 1.2.3.1). Catalysed by aldehyde oxidase: aox6 (101069055).
  S-(Hydroxymethyl)glutathione <=> S-Formylglutathione. S-(Hydroxymethyl)glutathione + NAD+ <=> S-Formylglutathione + NADH + H+ (R06983, EC 1.1.1.284). Catalysed by S-(hydroxymethyl)glutathione dehydrogenase / alcohol dehydrogenase: 101064925, 101069641, 101078894, 101080063, 115247850, 115247913, 115248527, 115248537.
  S-Formylglutathione <=> Formate. S-Formylglutathione + H2O <=> Formate + Glutathione (R00527, EC 3.1.2.12). Catalysed by S-formylglutathione hydrolase: esd (115253036).
  5-Methyltetrahydrofolate <=> 5,10-Methylenetetrahydrofolate. 5-Methyltetrahydrofolate + NADP+ <=> 5,10-Methylenetetrahydrofolate + NADPH + H+ (R01224, EC 1.5.1.53). Catalysed by methylenetetrahydrofolate reductase (NADPH): mthfr (101078210).
  D-Gluconic acid <=> 6-Phospho-D-gluconate. ATP + D-Gluconic acid <=> ADP + 6-Phospho-D-gluconate (R01737, EC 2.7.1.12). Catalysed by gluconokinase: idnk (101067809).
  Xanthine <=> Urate. Xanthine + NAD+ + H2O <=> Urate + NADH + H+ (R02103, EC 1.17.1.4). Catalysed by xanthine dehydrogenase/oxidase: xdh (101073141).
  Urate <=> 5-Hydroxyisourate. Urate + Oxygen + H2O <=> 5-Hydroxyisourate + Hydrogen peroxide (R02106, EC 1.7.3.3). Catalysed by urate oxidase: uox (101078943).
  5-Hydroxyisourate <=> 5-Hydroxy-2-oxo-4-ureido-2,5-dihydro-1H-imidazole-5-carboxylate. 5-Hydroxyisourate + H2O <=> 5-Hydroxy-2-oxo-4-ureido-2,5-dihydro-1H-imidazole-5-carboxylate (R06601, EC 3.5.2.17). Catalysed by 5-hydroxyisourate hydrolase: uraha (101061652), urahb (101075675).
  (S)-Allantoin <=> Allantoate. (S)-Allantoin + H2O <=> Allantoate (R02425, EC 3.5.2.5). Catalysed by allantoinase: 101065314.
  Allantoate <=> (S)-Ureidoglycolate + Urea. Allantoate + H2O <=> (S)-Ureidoglycolate + Urea (R02422, EC 3.5.3.4). Catalysed by allantoicase: allc (101074755).
  Ammonia <=> L-Glutamine. ATP + L-Glutamate + Ammonia <=> ADP + Orthophosphate + L-Glutamine (R00253, EC 6.3.1.2). Catalysed by glutamine synthetase: 101071091, 101073641, 115247848.
  1,3,7-Trimethyluric acid <=> 3,6,8-Trimethylallantoin. 1,3,7-Trimethyluric acid + Oxygen + 2 H2O <=> 3,6,8-Trimethylallantoin + CO2 + Hydrogen peroxide (R07981, EC 1.7.3.3). Catalysed by urate oxidase: uox.
  3'-Phosphoadenylyl sulfate <=> Adenylyl sulfate. 3'-Phosphoadenylyl sulfate + H2O <=> Adenylyl sulfate + Orthophosphate (R00508, EC 3.1.3.7). Catalysed by 3'(2'), 5'-bisphosphate nucleotidase: bpnt1 (101075250); Golgi-resident PAP phosphatase: bpnt2 (101065705).
  Sulfite <=> Sulfate. Sulfite + Oxygen + H2O <=> Sulfate + Hydrogen peroxide (R00533, EC 1.8.3.1). Catalysed by sulfite oxidase: suox (101071613).
  Hydrogen sulfide <=> S-Sulfanylglutathione. Hydrogen sulfide + Glutathione + Quinone <=> S-Sulfanylglutathione + Hydroquinone (R11929, EC 1.8.5.8). Catalysed by eukaryotic sulfide quinone oxidoreductase: 101067169, 101067390.
  S-Sulfanylglutathione <=> Sulfite. S-Sulfanylglutathione + Oxygen + H2O <=> Glutathione + Sulfite (R08678, EC 1.13.11.18). Catalysed by sulfur dioxygenase: ethe1 (101079181).
  Methanethiol <=> Hydrogen sulfide. Methanethiol + Oxygen + H2O <=> Hydrogen sulfide + Formaldehyde + Hydrogen peroxide (R01851, EC 1.8.3.4). Catalysed by methanethiol oxidase: selenbp1 (101074261).
  Thiosulfate <=> Sulfite. Thiosulfate + Cyanide ion <=> Sulfite + Thiocyanate (R01931, EC 2.8.1.1). Catalysed by thiosulfate/3-mercaptopyruvate sulfurtransferase: 101070479, 101076409, 101076640.
  Carbamoyl phosphate <=> Ammonia + CO2. 2 ATP + Ammonia + CO2 + H2O <=> 2 ADP + Orthophosphate + Carbamoyl phosphate (R00149, EC 6.3.4.16). Catalysed by carbamoyl-phosphate synthase (ammonia): cps1 (101074466).
  D-Glucose 1-phosphate <=> UDP-glucose. UTP + D-Glucose 1-phosphate <=> Diphosphate + UDP-glucose (R00289, EC 2.7.7.9). Catalysed by UTP--glucose-1-phosphate uridylyltransferase: ugp2b (101061937), ugp2a (101073539).
  UDP-glucose <=> UDP-glucuronate. UDP-glucose + H2O + 2 NAD+ <=> UDP-glucuronate + 2 NADH + 2 H+ (R00286, EC 1.1.1.22). Catalysed by UDPglucose 6-dehydrogenase: ugdh (101064345).
  O-Phospho-L-serine <=> L-Serine. O-Phospho-L-serine + H2O <=> L-Serine + Orthophosphate (R00582, EC 3.1.3.3). Catalysed by phosphoserine phosphatase: psph (101075084).
  Ethanol <=> Acetaldehyde. Ethanol + NADP+ <=> Acetaldehyde + NADPH + H+ (R00746, EC 1.1.1.2). Catalysed by alcohol dehydrogenase (NADP+): akr1a1a (101075563), akr1a1b (101077149).
  Ethanol <=> Acetaldehyde. Ethanol + NAD+ <=> Acetaldehyde + NADH + H+ (R00754, EC 1.1.1.1). Catalysed by S-(hydroxymethyl)glutathione dehydrogenase / alcohol dehydrogenase: 101064925, 101069641, 101078894, 101080063, 115247850, 115247913, 115248527, 115248537.
  D-Fructose <=> D-Fructose 1-phosphate. ATP + D-Fructose <=> ADP + D-Fructose 1-phosphate (R00866, EC 2.7.1.3). Catalysed by ketohexokinase: khk (101064289).
  D-Fructose 1-phosphate <=> Glycerone phosphate. D-Fructose 1-phosphate <=> Glycerone phosphate + D-Glyceraldehyde (R02568, EC 4.1.2.13). Catalysed by fructose-bisphosphate aldolase, class I: aldob, aldoab, aldocb, aldoca.
  alpha-D-Glucose <=> beta-D-Glucose (R01602, EC 5.1.3.3). Catalysed by aldose 1-epimerase: 101079640, 105419399.
  D-Glucono-1,5-lactone <=> D-Gluconic acid. D-Glucono-1,5-lactone + H2O <=> D-Gluconic acid (R01519, EC 3.1.1.17). Catalysed by gluconolactonase: rgn (101075010).
  beta-D-Glucose <=> beta-D-Glucose 6-phosphate. ATP + beta-D-Glucose <=> ADP + beta-D-Glucose 6-phosphate (R01600, EC 2.7.1.1, 2.7.1.2). Catalysed by hexokinase: 101067477, hk1 (101067705), hk2 (101071533), 101074095, 101079462; glucokinase: gck (101063910).
  beta-D-Glucose <=> beta-D-Glucose 6-phosphate. beta-D-Glucose + ADP <=> beta-D-Glucose 6-phosphate + AMP (R09086, EC 2.7.1.147). Catalysed by ADP-dependent glucokinase: adpgk (101076196), adpgk2 (101076203).
  alpha-D-Glucose <=> alpha-D-Glucose 6-phosphate. ATP + alpha-D-Glucose <=> ADP + alpha-D-Glucose 6-phosphate (R01786, EC 2.7.1.1, 2.7.1.2). Catalysed by hexokinase: 101067477, hk1, hk2, 101074095, 101079462; glucokinase: gck.
  alpha-D-Glucose <=> alpha-D-Glucose 6-phosphate. alpha-D-Glucose + ADP <=> alpha-D-Glucose 6-phosphate + AMP (R09085, EC 2.7.1.147). Catalysed by ADP-dependent glucokinase: adpgk, adpgk2.
  D-Glucose 1-phosphate <=> alpha-D-Glucose 6-phosphate (R00959, EC 5.4.2.2). Catalysed by phosphoglucomutase: pgm1 (101065243), 101076683; phosphoglucomutase / phosphopentomutase: pgm2 (101072662).
  Butanoyl-CoA <=> Crotonoyl-CoA. Butanoyl-CoA + FAD <=> FADH2 + Crotonoyl-CoA (R01175, EC 1.3.8.1). Catalysed by butyryl-CoA dehydrogenase: acads (101071269).
  Benzoyl phosphate <=> Benzoate. Benzoyl phosphate + H2O <=> Benzoate + Orthophosphate (R01421, EC 3.6.1.7). Catalysed by acylphosphatase: acyp2 (101070807).
  D-Glucuronate <=> D-Glucuronate 1-phosphate. ATP + D-Glucuronate <=> ADP + D-Glucuronate 1-phosphate (R01476, EC 2.7.1.43). Catalysed by glucuronokinase: gkup (101061577).
  Pyridoxal <=> 4-Pyridoxate. Pyridoxal + Oxygen + H2O <=> 4-Pyridoxate + Hydrogen peroxide (R01709, EC 1.2.3.1). Catalysed by aldehyde oxidase: aox6.
  Pyridoxamine <=> Pyridoxal. Pyridoxamine + H2O + Oxygen <=> Pyridoxal + Ammonia + Hydrogen peroxide (R01710, EC 1.4.3.5). Catalysed by pyridoxamine 5'-phosphate oxidase: pnpo (101073724).
  Pyridoxine <=> Pyridoxal. Pyridoxine + Oxygen <=> Pyridoxal + Hydrogen peroxide (R01711, EC 1.4.3.5). Catalysed by pyridoxamine 5'-phosphate oxidase: pnpo.
  L-Threonine <=> Glycine. L-Threonine <=> Glycine + Acetaldehyde (R00751, EC 4.1.2.48). Catalysed by threonine aldolase: tha1 (101072218).
  (S)-Lactate <=> Pyruvate. (S)-Lactate + NAD+ <=> Pyruvate + NADH + H+ (R00703, EC 1.1.1.27). Catalysed by L-lactate dehydrogenase: 101075676, ldha (101079446), ldhba (101079766).
  epsilon-Caprolactone <=> 6-Hydroxyhexanoic acid. epsilon-Caprolactone + H2O <=> 6-Hydroxyhexanoic acid (R03751, EC 3.1.1.17). Catalysed by gluconolactonase: rgn.
  6-Hydroxyhexanoic acid <=> Adipate semialdehyde. 6-Hydroxyhexanoic acid + NADP+ <=> Adipate semialdehyde + NADPH + H+ (R05231, EC 1.1.1.2). Catalysed by alcohol dehydrogenase (NADP+): akr1a1a, akr1a1b.
  3-Hydroxy-3-(4-methylpent-3-en-1-yl)glutaryl-CoA <=> 7-Methyl-3-oxo-6-octenoyl-CoA. 3-Hydroxy-3-(4-methylpent-3-en-1-yl)glutaryl-CoA <=> 7-Methyl-3-oxo-6-octenoyl-CoA + Acetate (R08090, EC 4.1.3.4). Catalysed by hydroxymethylglutaryl-CoA lyase: hmgcl (101068810), hmgcll1 (101071874).
  3-Hydroxy-5-methylhex-4-enoyl-CoA <=> 5-Methyl-3-oxo-4-hexenoyl-CoA. 3-Hydroxy-5-methylhex-4-enoyl-CoA + NAD+ <=> 5-Methyl-3-oxo-4-hexenoyl-CoA + NADH + H+ (R08094, EC 1.1.1.35). Catalysed by 3-hydroxyacyl-CoA dehydrogenase: hadh.
  O-Phospho-L-serine <=> 3-Phosphonooxypyruvate. O-Phospho-L-serine + 2-Oxoglutarate <=> 3-Phosphonooxypyruvate + L-Glutamate (R04173, EC 2.6.1.52). Catalysed by phosphoserine aminotransferase: psat1 (101076550).
  Protoanemonin <=> cis-Acetylacrylate. Protoanemonin + H2O <=> cis-Acetylacrylate (R05510, EC 3.1.1.45). Catalysed by carboxymethylenebutenolidase: cmbl (101069983).
  cis-4-Carboxymethylenebut-2-en-4-olide <=> 2-Maleylacetate. cis-4-Carboxymethylenebut-2-en-4-olide + H2O <=> 2-Maleylacetate (R03893, EC 3.1.1.45). Catalysed by carboxymethylenebutenolidase: cmbl.
  Chloroacetaldehyde <=> Chloroacetic acid. Chloroacetaldehyde + NAD+ + H2O <=> Chloroacetic acid + NADH + H+ (R05286, EC 1.2.1.3). Catalysed by aldehyde dehydrogenase (NAD+): aldh3a2b, aldh16a1, 101075052, 101075274, 101077479.
  trans-3-Chloro-2-propene-1-ol <=> trans-3-Chloroallyl aldehyde. trans-3-Chloro-2-propene-1-ol + NAD+ <=> trans-3-Chloroallyl aldehyde + NADH + H+ (R05233, EC 1.1.1.1). Catalysed by S-(hydroxymethyl)glutathione dehydrogenase / alcohol dehydrogenase: 101064925, 101069641, 101078894, 101080063, 115247850, 115247913, 115248527, 115248537.
  trans-3-Chloroallyl aldehyde <=> trans-3-Chloroacrylic acid. trans-3-Chloroallyl aldehyde + H2O <=> trans-3-Chloroacrylic acid + 2 H+ (R05237, EC 1.2.1.3). Catalysed by aldehyde dehydrogenase (NAD+): aldh3a2b, aldh16a1, 101075052, 101075274, 101077479.
  cis-3-Chloro-2-propene-1-ol <=> cis-3-Chloroallyl aldehyde. cis-3-Chloro-2-propene-1-ol + NAD+ <=> cis-3-Chloroallyl aldehyde + NADH + H+ (R05234, EC 1.1.1.1). Catalysed by S-(hydroxymethyl)glutathione dehydrogenase / alcohol dehydrogenase: 101064925, 101069641, 101078894, 101080063, 115247850, 115247913, 115248527, 115248537.
  cis-3-Chloroallyl aldehyde <=> cis-3-Chloroacrylic acid. cis-3-Chloroallyl aldehyde + H2O <=> cis-3-Chloroacrylic acid + 2 H+ (R05238, EC 1.2.1.3). Catalysed by aldehyde dehydrogenase (NAD+): aldh3a2b, aldh16a1, 101075052, 101075274, 101077479.
  Phenylacetaldehyde <=> Phenylacetic acid. Phenylacetaldehyde + NAD+ + H2O <=> Phenylacetic acid + NADH + H+ (R02536, EC 1.2.1.5). Catalysed by aldehyde dehydrogenase (NAD(P)+): aldh3b1, aldh3b4.
  Phenylacetaldehyde <=> Phenylacetic acid. Phenylacetaldehyde + NADP+ + H2O <=> Phenylacetic acid + NADPH + H+ (R02537, EC 1.2.1.5). Catalysed by aldehyde dehydrogenase (NAD(P)+): aldh3b1, aldh3b4.
  cis-2-Chloro-4-carboxymethylenebut-2-en-1,4-olide <=> 2-Chloromaleylacetate. cis-2-Chloro-4-carboxymethylenebut-2-en-1,4-olide + H2O <=> 2-Chloromaleylacetate (R05511, EC 3.1.1.45). Catalysed by carboxymethylenebutenolidase: cmbl.
  trans-4-Carboxymethylenebut-2-en-4-olide <=> 2-Maleylacetate. trans-4-Carboxymethylenebut-2-en-4-olide + H2O <=> 2-Maleylacetate (R06838, EC 3.1.1.45). Catalysed by carboxymethylenebutenolidase: cmbl.
  2,5-Dichloro-carboxymethylenebut-2-en-4-olide <=> 2,5-Dichloro-4-oxohex-2-enedioate. 2,5-Dichloro-carboxymethylenebut-2-en-4-olide + H2O <=> 2,5-Dichloro-4-oxohex-2-enedioate (R06835, EC 3.1.1.45). Catalysed by carboxymethylenebutenolidase: cmbl.
  1-Hydroxymethylnaphthalene <=> 1-Naphthaldehyde. 1-Hydroxymethylnaphthalene + NAD+ <=> 1-Naphthaldehyde + NADH + H+ (R06917, EC 1.1.1.1). Catalysed by S-(hydroxymethyl)glutathione dehydrogenase / alcohol dehydrogenase: 101064925, 101069641, 101078894, 101080063, 115247850, 115247913, 115248527, 115248537.
  (2-Naphthyl)methanol <=> 2-Naphthaldehyde. (2-Naphthyl)methanol + NAD+ <=> 2-Naphthaldehyde + NADH + H+ (R06927, EC 1.1.1.1). Catalysed by S-(hydroxymethyl)glutathione dehydrogenase / alcohol dehydrogenase: 101064925, 101069641, 101078894, 101080063, 115247850, 115247913, 115248527, 115248537.
  Citronellyl-CoA <=> Geranoyl-CoA. Citronellyl-CoA + Acceptor <=> Geranoyl-CoA + Reduced acceptor (R08089, EC 1.3.99.-). Catalysed by citronellyl-CoA dehydrogenase: 101070756.
  5-Fluoromuconolactone <=> 2-Maleylacetate. 5-Fluoromuconolactone + H2O <=> 2-Maleylacetate + Hydrofluoric acid (R08120, EC 3.1.1.45). Catalysed by carboxymethylenebutenolidase: cmbl.
  4-Fluoromuconolactone <=> 2-Maleylacetate. 4-Fluoromuconolactone + H2O <=> 2-Maleylacetate + Hydrofluoric acid (R08121, EC 3.1.1.45). Catalysed by carboxymethylenebutenolidase: cmbl.
  L-Fucose <=> L-Fucono-1,5-lactone. L-Fucose + NAD+ <=> L-Fucono-1,5-lactone + NADH + H+ (R08926, EC 1.1.1.122). Catalysed by D-threo-aldose 1-dehydrogenase: hsd17b14 (101066419).
  L-Fuconate <=> 2-Dehydro-3-deoxy-L-fuconate. L-Fuconate <=> 2-Dehydro-3-deoxy-L-fuconate + H2O (R03688, EC 4.2.1.68). Catalysed by L-fuconate dehydratase: enosf1 (101063210).
  2,3,5-Trichlorodienelactone <=> 2,3,5-Trichloromaleylacetate. 2,3,5-Trichlorodienelactone + H2O <=> 2,3,5-Trichloromaleylacetate (R09136, EC 3.1.1.45). Catalysed by carboxymethylenebutenolidase: cmbl.
  3-Chloro-2-methyldienelactone <=> 3-Chloro-2-methylmaleylacetate. 3-Chloro-2-methyldienelactone + H2O <=> 3-Chloro-2-methylmaleylacetate (R09220, EC 3.1.1.45). Catalysed by carboxymethylenebutenolidase: cmbl.
  2-Chloro-5-methyl-cis-dienelactone <=> 2-Chloro-5-methylmaleylacetate. 2-Chloro-5-methyl-cis-dienelactone + H2O <=> 2-Chloro-5-methylmaleylacetate (R09222, EC 3.1.1.45). Catalysed by carboxymethylenebutenolidase: cmbl.

Other genes on the map
  amacr (101068747): alpha-methylacyl-CoA racemase [K01796; EC 5.1.99.4]
  fuom (115249517): fucose mutarotase isoform X1 [K02431; EC 5.1.3.29]
  pdhx (101070208): dihydrolipoamide dehydrogenase-binding protein of pyruvate dehydrogenase complex [K13997]

This pathway is Microbial metabolism in diverse environments - Takifugu rubripes (torafugu).
KEGG pathway tru01120

Modules complete in this genome
  Pentose phosphate pathway (Pentose phosphate cycle) (M00004)
  Pentose phosphate pathway, oxidative phase, glucose-6P => ribulose-5P (M00006)
  Pentose phosphate pathway, non-oxidative phase, fructose-6P => ribose-5P (M00007)
